One subsystem of AGORA2 Salmonella enterica subsp enterica serovar Agona str 27 O 98, a genome-scale metabolic model of Salmonella enterica subsp enterica serovar Agona str 27 O 98, version 2.01: 20 reactions and 29 genes.

1. 3, 4-Dihydroxyphenylethyleneglycol:NAD+ Oxidoreductase, EC 1.1.1.1
   3,4-Dihydroxymandelaldehyde + H+ + NADH <=> 3,4-Dihydroxyphenylethyleneglycol + NAD+  (cytosol)
   Genes: SA27_RS20270 or SA27_RS14325 or WP_000152567.1 or SA27_RS25910 or WP_000864936.1

2. 3-Hydroxyphenylacetate,NADH:oxygen oxidoreductase (3-hydroxylating), EC 1.14.13.3
   3-Hydroxyphenylacetate + H+ + NADH + O2 => (3,4-dihydroxyphenyl)acetate + H2O + NAD+  (cytosol)
   Genes: SA27_RS15235

3. 3,4-dihydroxyphenylacetate 2,3-dioxygenase, EC 1.13.11.15
   (3,4-dihydroxyphenyl)acetate + O2 => 5-Carboxymethyl-2-hydroxymuconate semialdehyde + H+  (cytosol)
   Genes: (SA27_RS15255 or WP_000516978.1) or (WP_000516978.1 or SA27_RS15255)

4. 4 carboxy 2 hydroxymuconate 6 semialdehyde dehydrogenase, EC 1.1.1.312
   5-Carboxymethyl-2-hydroxymuconate semialdehyde + H2O + NAD+ => 5-Carboxymethyl-2-hydroxymuconate + 2 H+ + NADH  (cytosol)
   Genes: SA27_RS15250 or WP_000723524.1

5. 5 carboxymethyl 2 hydroxymuconate delta isomerase, EC 5.3.3.10
   5-Carboxymethyl-2-hydroxymuconate <=> 5-Carboxy-2-oxohept-3-enedioate  (cytosol)
   Genes: SA27_RS15260

6. 5 carboxy 2 oxohept 3 enedioate decarboxylation, EC 4.1.1.68
   5-Carboxy-2-oxohept-3-enedioate + H+ => 2-Hydroxyhepta-2-4-dienedioate + CO2  (cytosol)
   Genes: SA27_RS15245

7. 2-hydroxyhepta-2,4-diene-1,7-dioate isomerase, EC 4.1.1.68
   2-Hydroxyhepta-2-4-dienedioate <=> 2-Oxohept-3-ene-1,7-dioate  (cytosol)
   Genes: WP_000679210.1 or SA27_RS15245

8. 2-oxo-hept-3-ene-1,7-dioate hydratase, EC 4.2.1.-
   2-Oxohept-3-ene-1,7-dioate + H2O => 2,4-Dihydroxyhept-2-enedioate  (cytosol)
   Genes: SA27_RS15265 or WP_000884794.1

9. 2,4-dihydroxyhept-2-ene-1,7-dioic acid aldolase, EC 4.1.2.52
   2,4-Dihydroxyhept-2-enedioate => Pyruvate + Succinic semialdehyde  (cytosol)
   Genes: SA27_RS15270

10. Gentisate:oxygen 1,2-oxidoreductase (decyclizing)
   2,5-dihydroxybenzoate + O2 <=> H+ + Maleylpyruvate  (cytosol)
   Genes: SA27_RS26435 or WP_001289857.1

11. 3-Maleylpyruvate cis-trans-isomerase
   Maleylpyruvate <=> 3-Fumarylpyruvate  (cytosol)
   Genes: WP_000861341.1 or WP_000969432.1

12. Arogenate dehydrogenase (NAD+), EC 1.3.1.43
   L-Arogenate + NAD+ <=> CO2 + NADH + L-tyrosine  (cytosol)
   Genes: 1265645.3.2636_10_23.peg

13. 2-iminoacetate synthase
   S-Adenosyl-L-methionine + NADPH + L-tyrosine <=> 5-Deoxyadenosine + H+ + Iminoglycine + L-methionine + NADP+ + p-Cresol  (cytosol)
   Genes: 1265645.3.4707.peg

14. Tyrosine Transaminase, EC 2.6.1.1, 2.6.1.5, 2.6.1.57, 2.6.1.9
   2-Oxoglutarate + L-tyrosine <=> 3-(4-hydroxyphenyl)pyruvate + L-glutamate  (cytosol)
   Genes: 1265645.3.1173_16.peg or 1265645.3.1781_21.peg or 1265645.3.2095_20.peg

15. 4-Hydroxyphenylpyruvate:oxygen oxidoreductase (decarboxylating)
   2 3-(4-hydroxyphenyl)pyruvate + O2 => 2 4-hydroxyphenylacetate + 2 CO2  (cytosol)
   Genes: WP_000815324.1

16. 4-hydroxyphenylacetate,nadh[c]:oxygen oxidoreductase (3-hydroxylating), EC 1.14.13.3
   4-hydroxyphenylacetate + H+ + NADH + O2 => (3,4-dihydroxyphenyl)acetate + H2O + NAD+  (cytosol)
   Genes: SA27_RS15235

17. prephenate dehydrogenase, EC 1.3.1.12
   NAD+ + Prephenate => 3-(4-hydroxyphenyl)pyruvate + CO2 + NADH  (cytosol)
   Genes: 1265645.3.2636_10_23.peg

18. PrephenateNADP+ oxidoreductase(decarboxylating), EC 1.3.1.13
   NADP+ + Prephenate => 3-(4-hydroxyphenyl)pyruvate + CO2 + NADPH  (cytosol)
   Genes: SA27_RS18815

19. ATP:[protein]-L-tyrosine O-phosphotransferase (receptor-type)
   ATP + H+ + Protein tyrosine <=> Protein Tyrosine Phosphate + ADP  (cytosol)
   Genes: WP_001145339.1

20. Catechol O-Methyltransferase, EC 2.1.1.6
   S-Adenosyl-L-methionine + Tyramine => N-methyltyraminium + S-Adenosyl-L-homocysteine + H+  (cytosol)
   Genes: SA27_RS16635

Genes: 1265645.3.4707.peg, SA27_RS20270, SA27_RS14325, WP_000152567.1, SA27_RS25910, WP_000864936.1, WP_000815324.1, SA27_RS15235, SA27_RS15250, WP_000723524.1, SA27_RS15245, SA27_RS15260, SA27_RS15270, SA27_RS15255, WP_000516978.1, SA27_RS26435, WP_001289857.1, WP_000679210.1, 1265645.3.2636_10_23.peg, WP_000861341.1, WP_000969432.1, SA27_RS15265, WP_000884794.1, SA27_RS18815, WP_001145339.1, SA27_RS16635, 1265645.3.1173_16.peg, 1265645.3.1781_21.peg, 1265645.3.2095_20.peg

Subsystem: Tyrosine metabolism